Folate biosynthesis in Lactobacillus helveticus
Subsystem of Lactobacillus helveticus CIRM-BIA 103 (Tjmoutinho/Lactobacillus), a genome-scale metabolic model of Lactobacillus helveticus. It holds 12 reactions and 6 genes.
The model file names no subsystems; reactions are grouped by the subsystem or pathway that their identifiers have in BiGG, VMH, KEGG or MetaCyc, so a group may be only a fragment of its pathway.

1. GTP 8,9-hydrolase, EC 3.5.4.16
   H2O + GTP => Formamidopyrimidine nucleoside triphosphate  (cytosol)
   Genes: 1226332_._3_._peg_._1161

2. formamidopyrimidine nucleoside triphosphate amidohydrolase, EC 3.5.4.16
   H2O + Formamidopyrimidine nucleoside triphosphate <=> Formate + H+ + 2,5-Diaminopyrimidine nucleoside triphosphate  (cytosol)
   Genes: 1226332_._3_._peg_._1161

3. 2,5-Diaminopyrimidine nucleoside triphosphate mutase, EC 3.5.4.16
   2,5-Diaminopyrimidine nucleoside triphosphate <=> 2,5-Diamino-6-(5'-triphosphoryl-3',4'-trihydroxy-2'-oxopentyl)- amino-4-oxopyrimidine  (cytosol)
   Genes: 1226332_._3_._peg_._1161

4. 2-Amino-4-hydroxy-6-(erythro-1,2,3-trihydroxypropyl) dihydropteridine triphosphate hydrolase, EC 3.5.4.16
   2,5-Diamino-6-(5'-triphosphoryl-3',4'-trihydroxy-2'-oxopentyl)- amino-4-oxopyrimidine => H2O + 7,8-Dihydroneopterin 3'-triphosphate  (cytosol)
   Genes: 1226332_._3_._peg_._1161

5. Dihydroneopterin triphosphate pyrophosphatase, EC 3.6.1.-, 3.6.1.67
   H2O + 7,8-Dihydroneopterin 3'-triphosphate => PPi + 2 H+ + Dihydroneopterin phosphate  (cytosol)
   Genes: 1226332_._3_._peg_._1158

6. Dihydroneopterin monophosphate dephosphorylase, EC 3.6.1.-
   H2O + Dihydroneopterin phosphate => Phosphate + Dihydroneopterin  (cytosol)
   Genes: 1226332_._3_._peg_._1158

7. 2-amino-4-hydroxy-6-(D-erythro-1,2,3-trihydroxypropyl)-7,8-dihydropteridine glycolaldehyde-lyase, EC 4.1.2.25
   Dihydroneopterin <=> Glycolaldehyde + 6-hydroxymethyl dihydropterin  (cytosol)
   Genes: 1226332_._3_._peg_._1162

8. ATP:2-amino-4-hydroxy-6-hydroxymethyl-7,8-dihydropteridine 6'-pyrophosphotransferase, EC 2.7.6.3
   ATP + 6-hydroxymethyl dihydropterin <=> AMP + H+ + 2-Amino-4-hydroxy-6-hydroxymethyl-7-8-dihydropteridinediphosphate  (cytosol)
   Genes: 1226332_._3_._peg_._1161

9. 2-amino-4-hydroxy-6-hydroxymethyl-7,8-dihydropteridine-diphosphate:4-aminobenzoate 2-amino-4-hydroxydihydropteridine-6-methenyltransferase, EC 2.5.1.15
   ABEE + 2-Amino-4-hydroxy-6-hydroxymethyl-7-8-dihydropteridinediphosphate => PPi + H+ + Dihydropteroate  (cytosol)
   Genes: 1226332_._3_._peg_._1159

10. 2-amino-4-hydroxy-6-hydroxymethyl-7,8-dihydropteridine:4-aminobenzoate 2-amino-4-hydroxydihydropteridine-6-methenyltransferase, EC 2.5.1.15
   ABEE + 6-hydroxymethyl dihydropterin <=> H2O + Dihydropteroate  (cytosol)
   Genes: 1226332_._3_._peg_._1159

11. 7,8-dihydropteroate:L-glutamate ligase (ADP-forming), EC 6.3.2.12, 6.3.2.17
   ATP + L-Glutamate + Dihydropteroate => ADP + Phosphate + H+ + Dihydrofolate  (cytosol)
   Genes: (1226332_._3_._peg_._1160 or 1226332_._3_._peg_._1405) and (1226332_._3_._peg_._1160 or 1226332_._3_._peg_._1405)

12. Tetrahydrofolate:L-glutamate gamma-ligase (ADP-forming), EC 6.3.2.17
   ATP + L-Glutamate + Tetrahydrofolate => ADP + Phosphate + H+ + THF-L-glutamate  (cytosol)
   Genes: (1226332_._3_._peg_._1160 or 1226332_._3_._peg_._1405) and (1226332_._3_._peg_._1160 or 1226332_._3_._peg_._1405)